# Nitrogen cycle - Clavibacter californiensis
KEGG pathway ccaf01310
Organism: Clavibacter californiensis (Prokaryotes > Bacteria > Actinomycetota > Clavibacter)
Projected from a reference pathway through KEGG orthologs, so not all of it need apply to this organism.
Only part of this genome's gene assignments is listed here.
Class: Pathway map

Reactions
- Nitrite => Ammonia. Ammonia + 3 NAD+ + 2 H2O <=> Nitrite + 3 NADH + 3 H+ (R00787, EC 1.7.1.15). Catalysed by nitrite reductase (NADH) large subunit: nirB (FGD68_08265).
